Arginine biosynthesis - Staphylococcus aureus subsp. aureus T0131 (MRSA)
KEGG pathway sut00220
Organism: Staphylococcus aureus subsp. aureus T0131 (MRSA) (Prokaryotes > Bacteria > Bacilli > Staphylococcus)
Derived from the reference map by orthology, which does not show that the pathway is active here.
Class: Metabolism > Amino acid metabolism

Arginine biosynthesis, ornithine => arginine (module M00844, complete in this genome)
1. Carbamoyl phosphate + L-Ornithine => L-Citrulline. Carbamoyl phosphate + L-Ornithine <=> Orthophosphate + L-Citrulline (R01398, EC 2.1.3.3). Catalysed by ornithine carbamoyltransferase: SAT0131_01213, SAT0131_02900.
2. L-Citrulline + L-Aspartate => N-(L-Arginino)succinate. ATP + L-Citrulline + L-Aspartate <=> AMP + Diphosphate + N-(L-Arginino)succinate (R01954, EC 6.3.4.5). Catalysed by argininosuccinate synthase: SAT0131_00994.
3. N-(L-Arginino)succinate => L-Arginine + Fumarate. N-(L-Arginino)succinate <=> Fumarate + L-Arginine (R01086, EC 4.3.2.1). Catalysed by argininosuccinate lyase: SAT0131_00993.

Ornithine-ammonia cycle (module M00978, partly present)
1. Ammonia => L-Glutamine. ATP + L-Glutamate + Ammonia <=> ADP + Orthophosphate + L-Glutamine (R00253, EC 6.3.1.2). Catalysed by glutamine synthetase: SAT0131_01366.
2. L-Glutamine => Carbamoyl phosphate. 2 ATP + L-Glutamine + HCO3- + H2O <=> 2 ADP + Orthophosphate + L-Glutamate + Carbamoyl phosphate (R00575, EC 6.3.5.5). Catalysed by carbamoyl-phosphate synthase large subunit: SAT0131_01251; carbamoyl-phosphate synthase small subunit: SAT0131_01250.
3. Carbamoyl phosphate => L-Citrulline. Reaction R01398 (SAT0131_01213, SAT0131_02900), as in step 1 of module M00844.
4. L-Citrulline => N-(L-Arginino)succinate. Reaction R01954 (SAT0131_00994), as in step 2 of module M00844.
5. N-(L-Arginino)succinate => L-Arginine. Reaction R01086 (SAT0131_00993), as in step 3 of module M00844.
6. L-Arginine => CO2 + Ammonia. Reaction R13308. No gene is listed for this step.

Ornithine biosynthesis, glutamate => ornithine (module M00028, partly present)
1. L-Glutamate => N-Acetyl-L-glutamate. Acetyl-CoA + L-Glutamate <=> CoA + N-Acetyl-L-glutamate (R00259, EC 2.3.1.1). Catalysed by glutamate N-acetyltransferase / amino-acid N-acetyltransferase: SAT0131_00175.
2. N-Acetyl-L-glutamate => N-Acetyl-L-glutamate 5-phosphate. ATP + N-Acetyl-L-glutamate <=> ADP + N-Acetyl-L-glutamate 5-phosphate (R02649, EC 2.7.2.8). Catalysed by acetylglutamate kinase: SAT0131_00173.
3. N-Acetyl-L-glutamate 5-phosphate => N-Acetyl-L-glutamate 5-semialdehyde. N-Acetyl-L-glutamate 5-semialdehyde + Orthophosphate + NADP+ <=> N-Acetyl-L-glutamate 5-phosphate + NADPH + H+ (R03443, EC 1.2.1.38). Catalysed by N-acetyl-gamma-glutamyl-phosphate reductase: SAT0131_00176.
4. N-Acetyl-L-glutamate 5-semialdehyde => N-Acetylornithine. Reaction R02283. No gene is listed for this step.
5. N-Acetylornithine <=> L-Ornithine. N-Acetylornithine + L-Glutamate <=> L-Ornithine + N-Acetyl-L-glutamate (R02282, EC 2.3.1.35). Catalysed by glutamate N-acetyltransferase / amino-acid N-acetyltransferase: SAT0131_00175.

Further reactions
L-Arginine => L-Ornithine + Urea. L-Arginine + H2O <=> L-Ornithine + Urea (R00551, EC 3.5.3.1). Catalysed by arginase: SAT0131_02329.
L-Glutamate <=> Ammonia. L-Glutamate + NAD+ + H2O <=> 2-Oxoglutarate + Ammonia + NADH + H+ (R00243, EC 1.4.1.2). Catalysed by glutamate dehydrogenase: SAT0131_00990.
Ammonia <=> Carbamoyl phosphate. ATP + Ammonia + HCO3- <=> ADP + Carbamoyl phosphate + H2O (R00150, EC 2.7.2.2). Catalysed by carbamate kinase: SAT0131_01214, SAT0131_02898.
L-Arginine <=> L-Citrulline. L-Arginine + H2O <=> L-Citrulline + Ammonia (R00552, EC 3.5.3.6). Catalysed by arginine deiminase: SAT0131_02901.
L-Arginine <=> L-Citrulline. 2 L-Arginine + 3 Reduced flavodoxin + 4 Oxygen <=> 2 L-Citrulline + 2 Nitric oxide + 3 Oxidized flavodoxin + 4 H2O (R11711, EC 1.14.14.47). Catalysed by nitric-oxide synthase, bacterial: SAT0131_02042.
L-Glutamine => Ammonia. L-Glutamine + H2O <=> L-Glutamate + Ammonia (R00256, EC 3.5.1.2, 6.3.5.5). Catalysed by carbamoyl-phosphate synthase large subunit: SAT0131_01251; carbamoyl-phosphate synthase small subunit: SAT0131_01250; phosphoribosylformylglycinamidine synthase subunit PurQ / glutaminase: SAT0131_01104.
Urea => Ammonia + HCO3-. Urea + 2 H2O <=> HCO3- + 2 Ammonia (R13420, EC 3.5.1.5). Catalysed by urease subunit alpha: SAT0131_02468; urease subunit beta: SAT0131_02466; urease subunit gamma: SAT0131_02465.

Modules complete in this genome
Arginine biosynthesis, ornithine => arginine (M00844)
